De Novo Triacylglycerol Biosynthesis TG(18:0/20:3(8Z,11Z,14Z)/18:1(9Z)) (SMP0032993, PW033895)

Organism: Homo sapiens
Category: Metabolic

Description
A triglyceride (TG, triacylglycerol, TAG, or triacylglyceride) is an ester derived from glycerol and three fatty acids. Triglycerides are the main constituents of body fat in humans and other animals, as well as vegetable fat. They are also present in the blood to enable the bidirectional transference of adipose fat and blood glucose from the liver, and are a major component of human skin oils. (Wikipedia) De novo biosynthesis of triglycerides is also known as the phosphatidic acid pathway, and it is mainly associated with the liver and adipose tissue. All membrane-localized enzymes are coloured dark green in the image. First, dihydroxyacetone phosphate (or glycerone phosphate) from glycolysis is used by the cytosolic enzyme glycerol-3-phosphate dehydrogenase [NAD(+)] to synthesize sn-glycerol 3-phosphate. Second, the mitochondrial outer membrane enzyme glycerol-3-phosphate acyltransferase esterifies an acyl-group to the sn-1 position of sn-glycerol 3-phosphate to form 1-acyl-sn-glycerol 3-phosphate (lysophosphatidic acid or LPA). The next three steps are localized to the endoplasmic reticulum membrane. The enzyme 1-acyl-sn-glycerol-3-phosphate acyltransferase converts LPA into phosphatidic acid (1,2-diacyl-sn-glycerol 3-phosphate) by esterifying an acyl-group to the sn-2 position of the glycerol backbone. Next, magnesium-dependent phosphatidate phosphatase catalyzes the conversion of phosphatidic acid into diacylglycerol. Last, the enzyme diacylglycerol O-acyltransferase synthesizes triacylglycerol from diacylglycerol and a fatty acyl-CoA.

Proteins
1-acyl-sn-glycerol-3-phosphate acyltransferase alpha (AGPAT1, Q99943); Diacylglycerol O-acyltransferase 1 (DGAT1, O75907); Glycerol-3-phosphate acyltransferase 1, mitochondrial (GPAM, Q9HCL2); Glycerol-3-phosphate dehydrogenase [NAD(+)], cytoplasmic (GPD1, P21695); Phosphatidate phosphatase LPIN1 (LPIN1, Q14693)

Metabolites
Coenzyme A; DG(18:0/20:3(8Z,11Z,14Z)/0:0); Dihomo-gamma-Linolenoyl-CoA; Dihydroxyacetone phosphate; Glycerol 3-phosphate; Hydrogen Ion; LPA(18:0/0:0); NAD; NADH; Oleoyl-CoA; PA(18:0/20:3(8Z,11Z,14Z)); Phosphate; Stearoyl-CoA; TG(18:0/20:3(8Z,11Z,14Z)/18:1(9Z)); Water

Reactions
1. NADH + Dihydroxyacetone phosphate + Hydrogen Ion => NAD + Glycerol 3-phosphate; catalysed by Glycerol-3-phosphate dehydrogenase [NAD(+)], cytoplasmic (GPD1)
2. Stearoyl-CoA + Glycerol 3-phosphate => Coenzyme A + LPA(18:0/0:0); catalysed by Glycerol-3-phosphate acyltransferase 1, mitochondrial (GPAM)
3. LPA(18:0/0:0) + Dihomo-gamma-Linolenoyl-CoA => Coenzyme A + PA(18:0/20:3(8Z,11Z,14Z)); catalysed by 1-acyl-sn-glycerol-3-phosphate acyltransferase alpha (AGPAT1)
4. Water + PA(18:0/20:3(8Z,11Z,14Z)) => DG(18:0/20:3(8Z,11Z,14Z)/0:0) + Phosphate; catalysed by Phosphatidate phosphatase LPIN1 (LPIN1)
5. Oleoyl-CoA + DG(18:0/20:3(8Z,11Z,14Z)/0:0) => Coenzyme A + TG(18:0/20:3(8Z,11Z,14Z)/18:1(9Z)); catalysed by Diacylglycerol O-acyltransferase 1 (DGAT1)

Linked pathways
Glycolysis via Dihydroxyacetone phosphate

References
PMID 18238778, PMID 21873652, PMID 16214399, PMID 8944226, PMID 24549054, PMID 7772607, PMID 14702039, PMID 17974005